One subsystem of Aquificota (hariszaf/metabolic_toy_model), a genome-scale metabolic model of an organism or community that the file does not name: 10 reactions and 20 genes.
The model file names no subsystems; reactions are grouped by the subsystem or pathway that their identifiers have in BiGG, VMH, KEGG or MetaCyc, so a group may be only a fragment of its pathway.

- NAD + Phosphate + Glyceraldehyde3-phosphate ⇌ NADH + H+ + 1,3-Bisphospho-D-glycerate in the cytosol. D-Glyceraldehyde-3-phosphate:NAD+ oxidoreductase(phosphorylating) (EC 1.2.1.12, 1.2.1.59), encoded by AAC07122.
- ATP + 3-Phosphoglycerate ⇌ ADP + 1,3-Bisphospho-D-glycerate in the cytosol. ATP:3-phospho-D-glycerate 1-phosphotransferase (EC 2.7.2.3), encoded by AAC06475.
- beta-D-Glucose 6-phosphate ⇌ D-fructose-6-phosphate in the cytosol. beta-D-Glucose 6-phosphate ketol-isomerase (EC 5.3.1.9), encoded by AAC06906.
- Glyceraldehyde3-phosphate ⇌ Glycerone-phosphate in the cytosol. D-glyceraldehyde-3-phosphate aldose-ketose-isomerase (EC 5.3.1.1), encoded by AAC06639.
- 2-Phospho-D-glycerate ⇌ 3-Phosphoglycerate in the cytosol. 2-Phospho-D-glycerate 2,3-phosphomutase (EC 5.4.2.1, 5.4.2.11, 5.4.2.12), encoded by AAC06791.
- NAD + Ethanol ⇌ NADH + H+ + Acetaldehyde in the cytosol. Ethanol:NAD+ oxidoreductase (EC 1.1.1.1, 1.1.1.71), encoded by AAC07242 or AAC07174.
- Pyruvate + TPP + H+ → CO2 + 2-Hydroxyethyl-ThPP in the cytosol. pyruvate:thiamin diphosphate acetaldehydetransferase (decarboxylating) (EC 1.2.4.1, 2.2.1.6, 4.1.1.1), encoded by AAC07662 and AAC06706.
- 2-Phospho-D-glycerate ⇌ H2O + Phosphoenolpyruvate in the cytosol. 2-phospho-D-glycerate hydro-lyase (phosphoenolpyruvate-forming) (EC 4.2.1.11), encoded by AAC06738.
- ATP + CoA + Acetate → PPi + AMP + Acetyl-CoA + H+ in the cytosol. Acetate:CoA ligase (AMP-forming) (EC 6.2.1.1), encoded by AAC07839 or AAC07838.
- CoA + Pyruvate + 2 Oxidizedferredoxin → CO2 + Acetyl-CoA + H+ + 2 Reducedferredoxin in the cytosol. pyruvate:ferredoxin 2-oxidoreductase (CoA-acetylating) (EC 1.2.7.-, 1.2.7.1), encoded by AAC07211 or AAC07184 or AAC07199 or AAC07213 or AAC07215 or AAC07200 or AAC07198 or AAC07212.

Subsystem: Glycolysis / Gluconeogenesis